Histidine metabolism in Acinetobacter baumannii D1279779
Subsystem of Path2Models BMID000000142394, a genome-scale metabolic model of Acinetobacter baumannii D1279779. It holds 15 reactions and 15 genes.
The model assigns no subsystems; reactions are grouped by the KEGG pathway of their KEGG reaction, so a group may be only a fragment of its pathway. Arrows are two-way because the pipeline did not curate directions.

1. 4-imidazolone-5-propanoate amidohydrolase (MNXR55662_i), EC 3.5.2.7
   H(+) + H2O + 4-Imidazolone-5-propanoate ⇌ H(+) + N-formimidoyl-L-glutamate(1-)  (intracellular)
   Genes: ABD1_33050

2. N-Formimino-L-glutamate formiminohydrolase (MNXR33152_i), EC 3.5.3.8
   H2O + N-formimidoyl-L-glutamate(1-) ⇌ formamide + L-glutamate  (intracellular)
   Genes: ABD1_33040

3. 5-Amino-2-oxopentanoate:2-oxoglutarate aminotransferase (MNXR31722_i), EC 2.6.1.9
   3-(imidazol-4-yl)-2-oxopropyl phosphate(2-) + L-glutamate ⇌ L-histidinol phosphate(1-) + 2-oxoglutarate  (intracellular)
   Genes: ABD1_06360

4. R04558 (MNXR31741_i), EC 2.4.2.-, 4.1.3.-
   H(+) + D-erythro-1-(imidazol-4-yl)glycerol 3-phosphate(2-) + 5-amino-1-(5-phospho-D-ribosyl)imidazole-4-carboxamide(2-) + L-glutamate ⇌ 5-[(5-phospho-1-deoxy-D-ribulos-1-ylimino)methylamino]-1-(5-phospho-D-ribosyl)imidazole-4-carboxamide + L-glutamine zwitterion  (intracellular)
   Genes: ABD1_31240 or ABD1_31150

5. N-(5'-Phospho-D-ribosylformimino)-5-amino-1- (5''-phospho-D-ribosyl)-4-imidazolecarboxamide ketol-isomerase (MNXR4439_i), EC 5.3.1.16
   1-(5-phospho-D-ribosyl)-5-[(5-phospho-D-ribosylamino)methylideneamino]imidazole-4-carboxamide(4-) ⇌ 5-[(5-phospho-1-deoxy-D-ribulos-1-ylimino)methylamino]-1-(5-phospho-D-ribosyl)imidazole-4-carboxamide  (intracellular)
   Genes: ABD1_31180

6. 5-Formiminotetrahydrofolate:L-glutamate N-formiminotransferase (MNXR32839_i), EC 2.1.2.5, 4.3.1.4
   L-glutamate + 5-formimidoyltetrahydrofolate(2-) ⇌ N-formimidoyl-L-glutamate(1-) + (6S)-5,6,7,8-tetrahydrofolate  (intracellular)
   Genes: ABD1_33040

7. 4,5-Dihydro-4-oxo-5-imidazolepropanoate hydro-lyase (MNXR56038_i), EC 4.2.1.49
   H(+) + 4-Imidazolone-5-propanoate ⇌ H(+) + H2O + trans-urocanate  (intracellular)
   Genes: ABD1_33080

8. L-histidine ammonia-lyase (urocanate-forming) (MNXR2963_i), EC 4.3.1.3
   NH4(+) + trans-urocanate ⇌ L-histidine zwitterion  (intracellular)
   Genes: ABD1_04860 or ABD1_33070

9. L-histidine carboxy-lyase (histamine-forming) (MNXR2964_i), EC 4.1.1.22, 4.1.1.28
   H(+) + L-histidine zwitterion ⇌ CO(2) + histaminium  (intracellular)
   Genes: ABD1_23740

10. L-histidinal:NAD+ oxidoreductase (MNXR59227_i), EC 1.1.1.23
   H2O + L-histidinal + NAD(+) ⇌ 2 H(+) + NADH(2-) + L-histidine zwitterion  (intracellular)
   Genes: ABD1_06350

11. L-Histidinol:NAD+ oxidoreductase (MNXR58251_i), EC 1.1.1.23
   H(+) + NADH(2-) + L-histidinal ⇌ L-histidinol(1+) + NAD(+)  (intracellular)
   Genes: ABD1_06350

12. 1-(5-phospho-D-ribosyl)-ATP:diphosphate phospho-alpha-D-ribosyl-transferase (MNXR55088_i), EC 2.4.2.17
   ATP + 5-phosphoribosyl diphosphate ⇌ diphosphate(3-) + 1-(5-phospho-D-ribosyl)-ATP  (intracellular)
   Genes: ABD1_06340 or ABD1_11880

13. Phosphoribosyl-ATP pyrophosphohydrolase (MNXR4426_i), EC 3.6.1.31
   H(+) + diphosphate(3-) + 1-(5-phosphoribosyl)-5'-AMP ⇌ 1-(5-phospho-D-ribosyl)-ATP + H2O  (intracellular)
   Genes: ABD1_03200

14. D-erythro-1-(Imidazol-4-yl)glycerol 3-phosphate hydro-lyase (MNXR3090_i), EC 4.2.1.19
   3-(imidazol-4-yl)-2-oxopropyl phosphate(2-) + H2O ⇌ D-erythro-1-(imidazol-4-yl)glycerol 3-phosphate(2-)  (intracellular)
   Genes: ABD1_31140

15. 1-(5-phospho-D-ribosyl)-AMP 1,6-hydrolase (MNXR4424_i), EC 3.5.4.19
   1-(5-phospho-D-ribosyl)-5-[(5-phospho-D-ribosylamino)methylideneamino]imidazole-4-carboxamide(4-) ⇌ 1-(5-phosphoribosyl)-5'-AMP + H2O  (intracellular)
   Genes: ABD1_03200